A KEGG organism pathway
Organism: Burkholderia thailandensis MSMB121 (Prokaryotes > Bacteria > Betaproteobacteria > Burkholderia)
Derived from the reference map by orthology, which does not show that the pathway is active here.

Reaction sequence 1
1. Sulfate => Adenylyl sulfate. ATP + Sulfate <=> Diphosphate + Adenylyl sulfate (R00529, EC 2.7.7.4). Catalysed by sulfate adenylyltransferase subunit 1: cysN (BTI_2867); sulfate adenylyltransferase subunit 2: cysD (BTI_2868).
2. Adenylyl sulfate => 3'-Phosphoadenylyl sulfate. ATP + Adenylyl sulfate <=> ADP + 3'-Phosphoadenylyl sulfate (R00509, EC 2.7.1.25). Catalysed by adenylylsulfate kinase: cysC (BTI_1286).
3. 3'-Phosphoadenylyl sulfate => Sulfite. Thioredoxin + 3'-Phosphoadenylyl sulfate <=> Thioredoxin disulfide + Sulfite + Adenosine 3',5'-bisphosphate (R02021, EC 1.8.4.8). Catalysed by phosphoadenosine phosphosulfate reductase: BTI_2869.
4. Sulfite => Hydrogen sulfide. Hydrogen sulfide + 3 NADP+ + 3 H2O <=> Sulfite + 3 NADPH + 3 H+ (R00858, EC 1.8.1.2). Catalysed by sulfite reductase (NADPH) flavoprotein alpha-component: BTI_3740; sulfite reductase (NADPH) hemoprotein beta-component: BTI_2871.

Further reactions
- Thiosulfate => Tetrathionate. 2 Thiosulfate + 2 Ferricytochrome c <=> Tetrathionate + 2 Ferrocytochrome c (R00029, EC 1.8.2.2). Catalysed by thiosulfate dehydrogenase: BTI_4240.
- Thiosulfate => Sulfate. Thiosulfate + 5 H2O + 8 Ferricytochrome c <=> 2 Sulfate + 8 Ferrocytochrome c + 10 H+ (R10151). Catalysed by sulfane dehydrogenase subunit SoxC: BTI_5284; S-disulfanyl-L-cysteine oxidoreductase SoxD: BTI_5283.
- Hydrogen sulfide => Sulfur. Hydrogen sulfide + 2 Ferricytochrome c <=> Sulfur + 2 Ferrocytochrome c + 2 H+ (R09499, EC 1.8.2.3). Catalysed by sulfide dehydrogenase [flavocytochrome c] flavoprotein chain: fccB (BTI_5302).
- Hydrogen sulfide => L-Cysteine. O-Acetyl-L-serine + Hydrogen sulfide <=> L-Cysteine + Acetate (R00897, EC 2.5.1.47). Catalysed by cysteine synthase: BTI_5245, BTI_5861.

Name of this pathway: Sulfur cycle - Burkholderia thailandensis MSMB121
KEGG pathway btd01320
Class: Pathway map

Sulfur is one of the six most common chemical elements CHNOPS that constitute living organisms. This map shows a biogeochemical cycle of sulfur compounds and how different microorganisms are responsible for chemical transformations under different environments including atmospheric, hydrospheric and lithospheric environments. Details of chemical reactions and responsible enzymes are shown in map00920 for Sulfur metabolism. Here chemical transformations are represented by KEGG modules, including sulfur reduction from elemental sulfur to hydrogen sulfide by sulfur-reducing bacteria and archaea, sulfide oxidation from hydrogen sulfide to elemental sulfur by sulfur-oxidizing phototrophs, sulfur oxidataion from thiosulfate to sulfate by sulfur-oxidizing chemotrophs, dissimilatory sulfate reduction by sulfate-reducing bacteria and archaea, and assimilatory sulfate reduction by both prokaryotes and eukaryotes excluding animals.

Modules complete in this genome
- Cysteine biosynthesis, serine => cysteine (M00021)
- Assimilatory sulfate reduction, sulfate => H2S (M00176)
